Pathway: Novobiocin biosynthesis - Clostridium botulinum F 230613
KEGG pathway cbm00401
Organism: Clostridium botulinum F 230613 (Prokaryotes > Bacteria > Clostridia > Clostridium)
Projected from a reference pathway through KEGG orthologs, so not all of it need apply to this organism.
Class: Metabolism > Biosynthesis of other secondary metabolites

## Reactions
L-Tyrosine <=> 3-(4-Hydroxyphenyl)pyruvate. L-Tyrosine + 2-Oxoglutarate <=> 3-(4-Hydroxyphenyl)pyruvate + L-Glutamate (R00734, EC 2.6.1.1, 2.6.1.9). Catalysed by aspartate aminotransferase: aspB-1 (CBF_1778), aspB-3 (CBF_2444); histidinol-phosphate aminotransferase: hisC (CBF_1634); aspartate aminotransferase: CBF_1066.
